One subsystem of Path2Models BMID000000141951, a genome-scale metabolic model of Lactobacillus plantarum (strain ATCC BAA-793 / NCIMB 8826 / WCFS1): 2 reactions and 1 gene.
The model assigns no subsystems; reactions are grouped by the KEGG pathway of their KEGG reaction, so a group may be only a fragment of its pathway. Arrows are two-way because the pipeline did not curate directions.

- 2-oxoglutarate + L-phenylalanine ⇌ keto-phenylpyruvate + L-glutamate in the intracellular. L-Phenylalanine:2-oxoglutarate aminotransferase (EC 2.6.1.1, 2.6.1.24, 2.6.1.42, 2.6.1.5, 2.6.1.57, 2.6.1.58, 2.6.1.60, 2.6.1.7, 2.6.1.9), encoded by lp_2551. KEGG R00694.
- pyruvate + L-phenylalanine ⇌ keto-phenylpyruvate + L-alanine zwitterion in the intracellular. L-phenylalanine:pyruvate aminotransferase (EC 2.6.1.58), encoded by lp_2551. KEGG R00692.

Subsystem: Tropane, piperidine and pyridine alkaloid biosynthesis